reference_database_900 (csiro/PLUM): Exchange and demand reactions
Organism: Pseudomonas aeruginosa PAO1
52 reactions.

Boundary reactions, extracellular space, leaves the system: 13Z-Octadecenoic Acid; Salmochelin-S2-Fe-III; 2-Palmitoylglycerophosphocholine; 3,4-Dihydroxy-trans-cinnamate; Lithocholic acid-24glucuronide, CDCA-24G; L Glycinylmethionine; Galactosylglycerol; Periplasmic lipopolysaccharide group O:6 14 with a very long O antigen polysaccharide; Glucuronide-thiomethyl-acetaminophen conjugate; Tetradecanoyl carnitine; Alginate 1 units of acetylated D mannuronate and 4 units ofL guluronate; 5-Hydroxy-L-tryptophan; N-desmethyl-rosuvastatin; Phenethylamine; Alpha-CEHC-glucuronide; D-Mannose; Lovastatin-hydroxyacid form; Phosphatidylethanolamine; Aerobactin; Butanol; L-Cystine; S-Methyl-L-methionine; D-Sorbitol; D-Mannitol 1-phosphate; Lovastatin lactone form; Photon (417 to 472 nm, indigo/blue); 3 Hydroxy 7 phenylheptanoic acid; GM2-pool; Alanyl-Glycyl-Lysine; 2-Methoxyestradiol-17beta; Periplasmic lipopolysaccharide group O:45 with a short O antigen polysaccharide; Adenosine-5'-Diphosphate-D-Mannose; Cob II alamin C62H88CoN13O14P; 3'-alpha,5'beta-dihydroxy-pravastatin / 3'-alpha5'beta6'beta-trihydroxy pravastatin; Extracellular lipopolysaccharide group O:47 with a very long O antigen polysaccharide; Light; GQ1b; Hepta-acylated KDO(2)-lipid (A); Butyrate (n-C4:0); Nitrous oxide; 14-methyl-hexa-decanoyl-ACP; Glycocholate; Threonyl-Methionyl-Arginine; Prolyl-Leucyl-Arginine; 4 Oxopentanoate; L-Methionine; Methionyl-Glutaminyl-Tyrosine; 4-aminobenzoate-glutamate; 7,8-Dihydrofolate; Naphthalene; Petroselaidic acid; 3-O-methyldopa.